One subsystem of iJO1366 (benit005/ADI_pathway), a genome-scale metabolic model of Escherichia coli str. K-12 substr. MG1655: 22 reactions and 33 genes.
The model file names no subsystems; reactions are grouped by the subsystem or pathway that their identifiers have in BiGG, VMH, KEGG or MetaCyc, so a group may be only a fragment of its pathway.

1. Enolase, EC 4.2.1.11
   D-Glycerate 2-phosphate ⇌ H2O + Phosphoenolpyruvate  (cytosol)
   Genes: eno [b2779]

2. Pyruvate kinase, EC 2.7.1.40
   ADP + H+ + Phosphoenolpyruvate → ATP + Pyruvate  (cytosol)
   Genes: pykA [b1854] or pykF [b1676]

3. Pyruvate dehydrogenase, EC 1.8.1.4, 1.2.1.51, 1.2.4.1, 2.3.1.12
   CoA + NAD+ + Pyruvate → Acetyl-CoA + CO2 + NADH  (cytosol)
   Genes: aceE [b0114] and aceF [b0115] and lpd [b0116]

4. Phosphoenolpyruvate synthase, EC 2.7.9.2
   ATP + H2O + Pyruvate → AMP + 2 H+ + Phosphoenolpyruvate + Phosphate  (cytosol)
   Genes: ppsA [b1702]

5. Glucose-1-phosphatase, EC 3.1.3.10
   D-Glucose 1-phosphate + H2O → D-Glucose + Phosphate  (periplasm)
   Genes: agp [b1002]

6. Phosphoglycerate mutase, EC 5.4.2.1, 5.4.2.11, 5.4.2.12
   D-Glycerate 2-phosphate ⇌ 3-Phospho-D-glycerate  (cytosol)
   Genes: gpmM [b3612] or ytjC [b4395] or gpmA [b0755]

7. Phosphoglycerate kinase, EC 2.7.2.3
   3-Phospho-D-glycerate + ATP ⇌ 3-Phospho-D-glyceroyl phosphate + ADP  (cytosol)
   Genes: pgk [b2926]

8. Glyceraldehyde-3-phosphate dehydrogenase, EC 1.2.1.12, 1.2.1.59
   Glyceraldehyde 3-phosphate + NAD+ + Phosphate ⇌ 3-Phospho-D-glyceroyl phosphate + H+ + NADH  (cytosol)
   Genes: gapA [b1779]

9. Fructose 6-phosphate aldolase, EC 4.1.2
   D-Fructose 6-phosphate ⇌ Dihydroxyacetone + Glyceraldehyde 3-phosphate  (cytosol)
   Genes: fsaA [b0825] or fsaB [b3946]

10. Fructose-bisphosphate aldolase, EC 4.1.2.13
   D-Fructose 1,6-bisphosphate ⇌ Dihydroxyacetone phosphate + Glyceraldehyde 3-phosphate  (cytosol)
   Genes: fbaB [b2097] or ydjI [b1773] or fbaA [b2925]

11. Triose-phosphate isomerase, EC 5.3.1.1
   Dihydroxyacetone phosphate ⇌ Glyceraldehyde 3-phosphate  (cytosol)
   Genes: tpiA [b3919]

12. Fructose-bisphosphatase, EC 3.1.3.11
   D-Fructose 1,6-bisphosphate + H2O → D-Fructose 6-phosphate + Phosphate  (cytosol)
   Genes: glpX [b3925] or fbp [b4232] or yggF [b2930]

13. Glucose-6-phosphate isomerase, EC 5.3.1.9
   D-Glucose 6-phosphate ⇌ D-Fructose 6-phosphate  (cytosol)
   Genes: pgi [b4025]

14. Phosphofructokinase, EC 2.7.1.11
   ATP + D-Fructose 6-phosphate → ADP + D-Fructose 1,6-bisphosphate + H+  (cytosol)
   Genes: pfkA [b3916] or pfkB [b1723]

15. 1,4-alpha-glucan branching enzyme (glycogen -> bglycogen), EC 2.4.1.18
   Glycogen → Branching glycogen  (cytosol)
   Genes: glgB [b3432]

16. Glycogen phosphorylase, EC 2.4.1.1
   Branching glycogen + Phosphate → D-Glucose 1-phosphate  (cytosol)
   Genes: malP [b3417] or glgP [b3428]

17. Glucose-1-phosphate adenylyltransferase, EC 2.7.7.27
   ATP + D-Glucose 1-phosphate + H+ → ADPglucose + Diphosphate  (cytosol)
   Genes: glgC [b3430]

18. Glycogen synthase (ADPGlc), EC 2.4.1.21
   ADPglucose → ADP + Glycogen + H+  (cytosol)
   Genes: glgA [b3429]

19. Glycogen phosphorylase
   Glycogen + Phosphate → D-Glucose 1-phosphate  (cytosol)
   Genes: glgP [b3428] or malP [b3417]

20. Glycogen debranching enzyme (bglycogen -> glycogen), EC 2.4.1.18
   Branching glycogen → Glycogen  (cytosol)
   Genes: glgX [b3431]

21. Glucose-6-phosphate phosphatase, EC 3.1.3.9, 3.1.3.58
   D-Glucose 6-phosphate + H2O → D-Glucose + Phosphate  (cytosol)
   Genes: ybiV [b0822]

22. Hexokinase (D-glucose:ATP), EC 2.7.1.1, 2.7.1.2
   ATP + D-Glucose → ADP + D-Glucose 6-phosphate + H+  (cytosol)
   Genes: glk [b2388]

Genes: eno, fsaA, fsaB, agp, fbaB, ydjI, fbaA, glpX, fbp, yggF, glgB, ybiV, glgP, malP, glgA, glgX, glgC, gapA, glk, aceE, aceF, lpd, pgi, pgk, gpmM, ytjC, gpmA, pfkA, pfkB, ppsA, pykA, pykF, tpiA

Subsystem: Glycolysis / Gluconeogenesis